EMBL GEMs Lacticigenium naphtae DSM 19658: Exchange and demand reactions
Organism: Lacticigenium naphtae DSM 19658
141 reactions.

Boundary reactions, extracellular space, both ways: (S)-Propane-1,2-diol; D-Glucose; H2O; 1,4-alpha-D-glucan; H+; 2 Hydroxymethyl phenol; 2-Phosphoglycolate; L-Leucine; 3-Methylbutanoic acid; 4-Hydroxybenzoate; L-Alanine; Chloride; L-alanine-D-glutamate-meso-2,6-diaminoheptanedioate-D-alanine; Dextrin; L Arabinitol; Acetaldehyde; Acetate; Choline; N-Acetylneuraminate; Phosphate; Riboflavin; Ammonium; Adenine; Aminoimidazole-riboside; L-Malate; D-Alanyl-D-alanine; L-Asparagine; D-Alanine; L-Glutamine; Glycine; L-Threonine; L-Arginine; Cys-Gly; Maltose; N-Acetyl-D-glucosamine(anhydrous)N-Acetylmuramic acid; D Arabinose; Fe3+; Arbutin; L-Lysine; Ornithine; L-Phenylalanine; Arsenite; Arsenate; Potassium; L-Proline; Cellobiose; Methanol; Alpha Methyl D glucoside; Beta Methylglucoside; R R 2 3 Butanediol; Butanesulfonate; Butyrate (n-C4:0); Benzoate; Calcium; Chorismate; Magnesium; Mn2+; Co2+; Zinc; Succinate; Formate; Oxalate; CO2; Coenzyme A; L-Carnitine; Cytosine; Cu2+; Cu+; O2; L-Glutamate; Diacetyl; Deoxyribose; D-Serine; D-Galacturonate; Ethanol; H2; Fe2+; Enterochelin; Fe-enterobactin; Folate; D-Fructose; D-Fructuronate; Fumarate; Glycerophosphoglycerol; D-Galactonate; D Gluconate; D-Glucuronate; Glycerol 3-phosphate; Glycine betaine; Glycolate; Glycerol; Guanine; Hydrogen sulfide; L-Histidine; 4-Hydroxyphenylacetate; Hydroquinone; Hypoxanthine; Indole 3 acetaldehyde; L-Isoleucine; Indole; Isethionic acid; Lactose; L-Lactate; D-Mannose; Two linked disacharide pentapeptide murein units (uncrosslinked, middle of chain); Two disacharide linked murein units, pentapeptide crosslinked tetrapeptide (A2pm->D-ala) (middle of chain); Two disacharide linked murein units, pentapeptide corsslinked tripeptide (A2pm->A2pm) (middle of chain); Three linked disacharide pentapeptide murein units (uncrosslinked, middle of chain); Three disacharide linked murein units (pentapeptide crosslinked tetrapeptide (A2pm->D-ala) tetrapeptide corsslinked tetrapeptide (A2pm->D-ala)) (middle of chain); L-Methionine; L Methionine S oxide; L methionine R oxide; Undecaprenyl-diphospho-N-acetylmuramoyl-(N-acetylglucosamine)-L-ala-D-glu-meso-2,6-diaminopimeloyl-D-ala-D-ala; Undecaprenyl diphosphate; NMN; Nitrite; Nitrate; Undecaprenyl diphosphate galactose-rhamnose-mannose-abequose-acetyl; Orotate; Phthiocerol dimycocerosate A (Mtb); (R)-Pantothenate; Propionate (n-C3:0); Putrescine; Pyruvate; Sulfate; L-Valine; Raffinose; D-Ribose; Salmochelin-S4-Fe-III; Salmochelin-S4; Salicin; Sulfur; Sucrose; Thiamin; Toluene; Trehalose; Undecaprenyl phosphate; Uracil; Xanthine.

Boundary reactions, cytosol, leaves the system: 5'-deoxyribose; Lipoate (protein bound).